Path2Models BMID000000141809: Glycerophospholipid metabolism
Organism: Pseudoalteromonas haloplanktis (strain TAC 125)
28 reactions and 35 genes.
The model assigns no subsystems; reactions are grouped by the KEGG pathway of their KEGG reaction, so a group may be only a fragment of its pathway. Arrows are two-way because the pipeline did not curate directions.

- H(+) + CMP + 3-sn-phosphatidyl-L-serine <-> a CDP-diacylglycerol + L-serine in the intracellular. CDP-diacylglycerol:L-serine 3-phosphatidyltransferase (EC 2.7.8.8), encoded by PSHAa1719 or MetaCyc_GJIU_1753_MONOMER.
- H(+) + diphosphate(3-) + a CDP-diacylglycerol <-> H(+) + a 1,2-diacylglycerol-3-phosphate + CTP(3-) in the intracellular. CTP:phosphatidate cytidyltransferase (EC 2.7.7.41), encoded by PSHAa2031 or MetaCyc_GJIU_2083_MONOMER.
- a 1,2-diacylglycerol-3-phosphate + CoA <-> 1-acyl-sn-glycerol 3-phosphate + acyl-CoA in the intracellular. acyl-CoA:1-acyl-sn-glycerol-3-phosphate 2-O-acyltransferase (EC 2.3.1.51), encoded by PSHAa2584 or MetaCyc_GJIU_2639_MONOMER or MetaCyc_GJIU_2894_MONOMER.
- CoA + 1-acyl-sn-glycerol 3-phosphate <-> acyl-CoA + sn-glycerol 3-phosphate(2-) in the intracellular. acyl-CoA:sn-glycerol-3-phosphate 1-O-acyltransferase (EC 2.3.1.15), encoded by PSHAa0142 or PSHAa1810 or PSHAa2303 or MetaCyc_GJIU_1846_MONOMER or MetaCyc_GJIU_145_MONOMER.
- dioxygen + sn-glycerol 3-phosphate(2-) <-> hydrogen peroxide + glycerone phosphate in the intracellular. sn-Glycerol-3-phosphate:oxygen 2-oxidoreductase (EC 1.1.3.21), encoded by PSHAb0547 or MetaCyc_GJIU_3607_MONOMER.
- H(+) + NADH(2-) + glycerone phosphate <-> sn-glycerol 3-phosphate(2-) + NAD(+) in the intracellular. sn-Glycerol-3-phosphate:NAD+ 2-oxidoreductase (EC 1.1.1.261, 1.1.1.8, 1.1.1.94), encoded by PSHAa0370.
- H2O + sn-glycero-3-phosphoethanolamine zwitterion <-> H(+) + ethanolamine + sn-glycerol 3-phosphate(2-) in the intracellular. sn-Glycero-3-phosphoethanolamine glycerophosphohydrolase (EC 3.1.4.2, 3.1.4.46), encoded by PSHAa2187 or PSHAa2483.
- ethanolamine + 3-sn-phosphatidyl-L-serine <-> sn-glycero-3-phosphoethanolamine zwitterion + L-serine in the intracellular. L-1-phosphatidylethanolamine:L-serine phosphatidyltransferase (EC 2.7.8.29), encoded by PSHAa0486.
- H2O + sn-glycero-3-phosphoethanolamine zwitterion <-> H(+) + fatty acid anion + 1-acyl-sn-glycero-3-phosphoethanolamine in the intracellular. Phosphatidylethanolamine 2-acylhydrolase (EC 3.1.1.4), encoded by PSHAa0175.
- H(+) + 2-acylglycerophosphocholine + fatty acid anion <-> H(+) + a 1,2-diacyl-sn-glycero-3-phosphocholine + H2O in the intracellular. Phosphatidylcholine 1-acylhydrolase (EC 3.1.1.32), encoded by PSHAa0175 or MetaCyc_GJIU_177_MONOMER.
- H(+) + fatty acid anion + 1-acylglycerophosphocholine <-> H(+) + a 1,2-diacyl-sn-glycero-3-phosphocholine + H2O in the intracellular. Phosphatidylcholine 2-acylhydrolase (EC 3.1.1.4), encoded by PSHAa0175.
- H(+) + choline phosphate + 1,2-diacyl-sn-glycerol <-> a 1,2-diacyl-sn-glycero-3-phosphocholine + H2O in the intracellular. Phosphatidylcholine cholinephosphohydrolase (EC 3.1.4.3), no gene assigned.
- H(+) + a 1,2-diacylglycerol-3-phosphate + choline <-> a 1,2-diacyl-sn-glycero-3-phosphocholine + H2O in the intracellular. Phosphatidylcholine phosphatidohydrolase (EC 3.1.4.4), encoded by MetaCyc_GJIU_1347_MONOMER.
- H2O + 3-sn-phosphatidyl-L-serine <-> 2-acyl-sn-glycero-3-phosphoserine + fatty acid anion in the intracellular. Phosphatidylserine 1-acylhydrolase (EC 3.1.1.32), encoded by PSHAa0175.
- H2O + sn-glycero-3-phosphoethanolamine zwitterion <-> H(+) + fatty acid anion + 2-acyl-sn-glycero-3-phosphoethanolamine in the intracellular. Phosphatidylethanolamine 1-acylhydrolase (EC 3.1.1.32), encoded by PSHAa0175 or MetaCyc_GJIU_177_MONOMER.
- H2O + 1-acyl-sn-glycero-3-phosphoethanolamine <-> H(+) + sn-glycero-3-phosphoethanolamine zwitterion + fatty acid anion in the intracellular. 1-Acyl-sn-glycero-3-phosphoethanolamine aldehydohydrolase (EC 3.1.1.5), encoded by PSHAa0373.
- H2O + 2-acyl-sn-glycero-3-phosphoethanolamine <-> sn-glycero-3-phosphoethanolamine zwitterion + fatty acid anion in the intracellular. L-2-Lysophosphatidylethanolamine aldehydohydrolase (EC 3.1.1.5), encoded by PSHAa0373.
- H2O + 2-acylglycerophosphocholine <-> H(+) + L-alpha-glycerophosphocholine + fatty acid anion in the intracellular. R02744 (EC 3.1.1.5), encoded by PSHAa0373 or MetaCyc_GJIU_378_MONOMER or MetaCyc_GJIU_1923_MONOMER.
- H2O + 1-acylglycerophosphocholine <-> L-alpha-glycerophosphocholine + fatty acid anion in the intracellular. 1-Acyl-sn-glycero-3-phosphocholine acylhydrolase (EC 3.1.1.4, 3.1.1.5), encoded by PSHAa0373.
- H2O + L-alpha-glycerophosphocholine <-> H(+) + sn-glycerol 3-phosphate(2-) + choline in the intracellular. sn-Glycero-3-phosphocholine glycerophosphohydrolase (EC 3.1.4.2, 3.1.4.46), encoded by PSHAa2187 or PSHAa2483.
- H(+) + NADPH + glycerone phosphate <-> NADP(+) + sn-glycerol 3-phosphate(2-) in the intracellular. sn-Glycerol-3-phosphate:NADP+ 2-oxidoreductase (EC 1.1.1.261, 1.1.1.94), encoded by PSHAa0370 or MetaCyc_GJIU_375_MONOMER.
- H(+) + sn-glycerol 3-phosphate(2-) + FAD <-> H(+) + FADH2 + glycerone phosphate in the intracellular. sn-Glycerol-3-phosphate:(acceptor) 2-oxidoreductase (EC 1.1.5.3, 1.1.99.5), encoded by PSHAa0189.
- H2O + 3-(3-sn-phosphatidyl)-sn-glycerol 1-phosphate <-> sn-glycerol 3-phosphate(2-) + phosphate in the intracellular. Phosphatidylglycerophosphate phosphohydrolase (EC 3.1.3.27), encoded by PSHAa2368 or MetaCyc_GJIU_2422_MONOMER.
- H(+) + CMP + 3-(3-sn-phosphatidyl)-sn-glycerol 1-phosphate <-> a CDP-diacylglycerol + sn-glycerol 3-phosphate(2-) in the intracellular. CDP-diacylglycerol:sn-glycerol-3-phosphate 3-phosphatidyltransferase (EC 2.7.8.5), encoded by PSHAa1914 or MetaCyc_GJIU_1963_MONOMER.
- H(+) + 3-sn-phosphatidyl-L-serine <-> CO(2) + sn-glycero-3-phosphoethanolamine zwitterion in the intracellular. Phsophatidyl-L-serine carboxy-lyase (EC 4.1.1.65), encoded by PSHAa0486 or MetaCyc_GJIU_490_MONOMER.
- H(+) + a 1,2-diacylglycerol-3-phosphate + ADP <-> ATP + 1,2-diacyl-sn-glycerol in the intracellular. ATP:1,2-diacylglycerol 3-phosphotransferase (EC 2.7.1.107), encoded by PSHAa2773 or PSHAa2786 or MetaCyc_GJIU_2828_MONOMER or MetaCyc_GJIU_2839_MONOMER.
- 1,2-diacyl-sn-glycerol + phosphate <-> a 1,2-diacylglycerol-3-phosphate + H2O in the intracellular. 1,2-diacyl-sn-glycerol 3-phosphate phosphohydrolase (EC 3.1.3.4, 3.1.3.81), encoded by PSHAa2773 or PSHAa2786.
- H(+) + a 1,2-diacylglycerol-3-phosphate + CDP <-> 1,2-diacyl-sn-glycerol + CTP(3-) in the intracellular. CTP:1,2-diacyl-sn-glycerol 3-phosphotransferase (EC 2.7.1.174), encoded by PSHAa2773 or PSHAa2786.

Genes: PSHAa1719, MetaCyc_GJIU_1753_MONOMER, PSHAa2584, MetaCyc_GJIU_2639_MONOMER, MetaCyc_GJIU_2894_MONOMER, PSHAa0142, PSHAa1810, PSHAa2303, MetaCyc_GJIU_1846_MONOMER, MetaCyc_GJIU_145_MONOMER, PSHAa2773, PSHAa2786, MetaCyc_GJIU_2828_MONOMER, MetaCyc_GJIU_2839_MONOMER, PSHAb0547, MetaCyc_GJIU_3607_MONOMER, PSHAa0175, MetaCyc_GJIU_177_MONOMER, PSHAa2187, PSHAa2483, PSHAa0370, MetaCyc_GJIU_375_MONOMER, PSHAa0189, PSHAa2368, MetaCyc_GJIU_2422_MONOMER, PSHAa0373, PSHAa2031, MetaCyc_GJIU_2083_MONOMER, MetaCyc_GJIU_378_MONOMER, MetaCyc_GJIU_1923_MONOMER, PSHAa0486, MetaCyc_GJIU_490_MONOMER, PSHAa1914, MetaCyc_GJIU_1963_MONOMER, MetaCyc_GJIU_1347_MONOMER